Pathway: Sulfur metabolism - Zymomonas mobilis subsp. mobilis ATCC 10988
KEGG pathway zmm00920
Organism: Zymomonas mobilis subsp. mobilis ATCC 10988 (Prokaryotes > Bacteria > Alphaproteobacteria > Zymomonas)
Derived from the reference map by orthology, which does not show that the pathway is active here.
Class: Metabolism > Energy metabolism

[Assimilatory sulfate reduction, sulfate => H2S (module M00176, complete in this genome)]
Step 1: Sulfate <=> Adenylyl sulfate. ATP + Sulfate <=> Diphosphate + Adenylyl sulfate (R00529, EC 2.7.7.4). Catalysed by sulfate adenylyltransferase subunit 1: Zmob_1195; sulfate adenylyltransferase subunit 2: Zmob_1194.
Step 2: Adenylyl sulfate => 3'-Phosphoadenylyl sulfate. ATP + Adenylyl sulfate <=> ADP + 3'-Phosphoadenylyl sulfate (R00509, EC 2.7.1.25). Catalysed by adenylylsulfate kinase: Zmob_1196.
Step 3: 3'-Phosphoadenylyl sulfate => Sulfite. Thioredoxin + 3'-Phosphoadenylyl sulfate <=> Thioredoxin disulfide + Sulfite + Adenosine 3',5'-bisphosphate (R02021, EC 1.8.4.8). Catalysed by phosphoadenosine phosphosulfate reductase: Zmob_1192.
Step 4: Sulfite <=> Hydrogen sulfide. Hydrogen sulfide + 3 NADP+ + 3 H2O <=> Sulfite + 3 NADPH + 3 H+ (R00858, EC 1.8.1.2). Catalysed by sulfite reductase (NADPH) flavoprotein alpha-component: Zmob_1190; sulfite reductase (NADPH) hemoprotein beta-component: Zmob_1191.

[Cysteine biosynthesis, serine => cysteine (module M00021, complete in this genome)]
Step 1: L-Serine => O-Acetyl-L-serine. L-Serine + Acetyl-CoA <=> O-Acetyl-L-serine + CoA (R00586, EC 2.3.1.30). Catalysed by serine O-acetyltransferase: Zmob_1409.
Step 2: O-Acetyl-L-serine + Hydrogen sulfide => L-Cysteine. O-Acetyl-L-serine + Hydrogen sulfide <=> L-Cysteine + Acetate (R00897, EC 2.5.1.47). Catalysed by cysteine synthase: Zmob_0473, Zmob_0537.

[Further reactions]
  3'-Phosphoadenylyl sulfate => Adenylyl sulfate. 3'-Phosphoadenylyl sulfate + H2O <=> Adenylyl sulfate + Orthophosphate (R00508, EC 3.1.3.7). Catalysed by 3'(2'), 5'-bisphosphate nucleotidase: Zmob_0554.
  O-Succinyl-L-homoserine + Hydrogen sulfide => Succinate + L-Homocysteine. O-Succinyl-L-homoserine + Hydrogen sulfide <=> L-Homocysteine + Succinate (R01288, EC 2.5.1.-). Catalysed by O-succinylhomoserine sulfhydrylase: Zmob_0604.
  L-Homoserine => O-Succinyl-L-homoserine. Succinyl-CoA + L-Homoserine <=> CoA + O-Succinyl-L-homoserine (R01777, EC 2.3.1.46). Catalysed by homoserine O-acetyltransferase/O-succinyltransferase: Zmob_0787.

[Other genes on the map]
  Zmob_0080: binding-protein-dependent transport systems inner membrane component [K15554]
  Zmob_0079: ABC transporter related protein [K15555; EC 7.6.2.14]

[Modules complete in this genome]
  Cysteine biosynthesis, serine => cysteine (M00021)
  Assimilatory sulfate reduction, sulfate => H2S (M00176)
